One subsystem of AGORA2 Bacteroides vulgatus ERR2221254, a genome-scale metabolic model of Bacteroides vulgatus ERR2221254, version 2.01: 20 reactions and 21 genes.

- ATP + 2-deoxy-D-ribose => 2-deoxy-D-ribose 5-phosphate(2-) + ADP + H+ in the cytosol. Deoxyribokinase (EC 2.7.1.15), encoded by ERR2221254.contigs.RAST.CDS.3000.
- 2-deoxy-D-ribose 5-phosphate(2-) <=> Acetaldehyde + Glyceraldehyde 3-phosphate in the cytosol. 2-Deoxy-D-ribose-5-phosphate acetaldehyde-lyase (EC 4.1.2.4), encoded by ERR2221254.contigs.RAST.CDS.600.
- Glyceraldehyde 3-phosphate + Sedoheptulose 7-phosphate <=> D-Erythrose 4-phosphate + D-Fructose 6-phosphate in the cytosol. Transaldolase (EC 2.2.1.2), encoded by ERR2221254.contigs.RAST.CDS.1638.
- Sedoheptulose 1,7-bisphosphate <=> Dihydroxyacetone phosphate + D-Erythrose 4-phosphate in the cytosol. Sedoheptulose 1,7-bisphosphate D-glyceraldehyde-3-phosphate-lyase (EC 4.1.2.13), encoded by ERR2221254.contigs.RAST.CDS.3888 or (ERR2221254.contigs.RAST.CDS.547 or ERR2221254.contigs.RAST.CDS.3991).
- D-Erythrose 4-phosphate + D-xylulose 5-phosphate(2-) <=> D-Fructose 6-phosphate + Glyceraldehyde 3-phosphate in the cytosol. Transketolase (EC 2.2.1.1), encoded by ERR2221254.contigs.RAST.CDS.2499 or ERR2221254.contigs.RAST.CDS.4282 or ERR2221254.contigs.RAST.CDS.4281.
- alpha-D-Ribose 5-phosphate + D-xylulose 5-phosphate(2-) <=> Glyceraldehyde 3-phosphate + Sedoheptulose 7-phosphate in the cytosol. Transketolase (EC 2.2.1.1), encoded by ERR2221254.contigs.RAST.CDS.2499 or ERR2221254.contigs.RAST.CDS.4282 or ERR2221254.contigs.RAST.CDS.4281.
- ATP + Sedoheptulose 7-phosphate => ADP + H+ + Sedoheptulose 1,7-bisphosphate in the cytosol. ATPSedoheptulose 7-phosphate 1-phosphotransferase (EC 2.7.1.11), encoded by ERR2221254.contigs.RAST.CDS.742 or ERR2221254.contigs.RAST.CDS.2589 or ERR2221254.contigs.RAST.CDS.543 or ERR2221254.contigs.RAST.CDS.702.
- 2-Dehydro-3-deoxy-D-gluconate 6-phosphate => Glyceraldehyde 3-phosphate + Pyruvate in the cytosol. 2-dehydro-3-deoxy-phosphogluconate aldolase (EC 4.1.2.14), no gene assigned.
- beta-D-glucose 6-phosphate + NADP+ <=> 6-phospho-D-glucono-1,5-lactone + H+ + NADPH in the cytosol. beta-D-Glucose-6-phosphateNADP+ 1-oxoreductase (EC 1.1.1.49), encoded by ERR2221254.contigs.RAST.CDS.1359.
- 6-phospho-D-glucono-1,5-lactone + H2O => 6-Phospho-D-gluconate + H+ in the cytosol. 6-Phosphogluconolactonase (EC 3.1.1.31), encoded by ERR2221254.contigs.RAST.CDS.1360.
- 6-Phospho-D-gluconate + NADP+ => CO2 + NADPH + D-ribulose 5-phosphate(2-) in the cytosol. Phosphogluconate Dehydrogenase (EC 1.1.1.351, 1.1.1.44), encoded by ERR2221254.contigs.RAST.CDS.1358.
- D-ribulose 5-phosphate(2-) <=> D-xylulose 5-phosphate(2-) in the cytosol. Ribulose 5-Phosphate 3-Epimerase (EC 5.1.3.1), encoded by ERR2221254.contigs.RAST.CDS.641.
- alpha-D-Ribose 5-phosphate <=> D-ribulose 5-phosphate(2-) in the cytosol. Ribose-5-Phosphate Isomerase (EC 5.3.1.6), encoded by ERR2221254.contigs.RAST.CDS.2498.
- 6-Phospho-D-gluconate + NAD+ => CO2 + NADH + D-ribulose 5-phosphate(2-) in the cytosol. phosphogluconate dehydrogenase, NAD-dependent, encoded by ERR2221254.contigs.RAST.CDS.1358.
- D-Glucose 6-phosphate + NADP+ => 6-phospho-D-glucono-1,5-lactone + H+ + NADPH in the cytosol. glucose 6-phosphate dehydrogenase, encoded by ERR2221254.contigs.RAST.CDS.1359.
- ATP + D-ribose => ADP + H+ + alpha-D-Ribose 5-phosphate in the cytosol. Ribokinase (EC 2.7.1.15), encoded by ERR2221254.contigs.RAST.CDS.3000.
- ATP + alpha-D-Ribose 5-phosphate <=> AMP + H+ + 5-Phospho-alpha-D-ribose 1-diphosphate in the cytosol. Phosphoribosylpyrophosphate Synthetase (EC 2.7.6.1), encoded by ERR2221254.contigs.RAST.CDS.1759.
- ATP + D-ribulose => ADP + H+ + D-ribulose 5-phosphate(2-) in the cytosol. D-Ribulokinase (EC 2.7.1.47), encoded by ERR2221254.contigs.RAST.CDS.2500.
- ATP + L-Ribulose => ADP + H+ + L-Ribulose 5-phosphate in the cytosol. L-ribulokinase (L-ribulose) (EC 2.7.1.16), encoded by ERR2221254.contigs.RAST.CDS.2500.
- ATP + D-xylulose => ADP + H+ + D-xylulose 5-phosphate(2-) in the cytosol. Xylulokinase (EC 2.7.1.17), encoded by ERR2221254.contigs.RAST.CDS.1913.

Subsystem: Pentose phosphate pathway